bin_216 (David-Lee86/min-com-choc): adenosine ribonucleotides de novo biosynthesis
Organism: an organism or community that the file does not name
3 reactions and 5 genes.

reaction | equation | compartment | EC | gene rule | PMID
ADENYLOSUCCINATE-SYNTHASE-RXN: IMP:L-aspartate ligase (GDP-forming) | L-aspartate + IMP + GTP → N6-(1,2-dicarboxyethyl)AMP + phosphate + GDP + 2 H+ | cytosol | - | (bin_216_contig4_100074_100691_+) or (bin_216_contig4_99400_99930_+) | -
AMPSYN-RXN: N6-(1,2-Dicarboxyethyl)AMP AMP-lyase | N6-(1,2-dicarboxyethyl)AMP → AMP + fumarate | cytosol | - | (bin_216_contig8_98428_98703_-) or (bin_216_contig8_97409_98389_-) | -
ADENYL-KIN-RXN: ATP:AMP phosphotransferase | ATP + AMP ⇌ 2 ADP | cytosol | - | bin_216_contig3_33426_34091_+ | -

Genes: bin_216_contig8_98428_98703_-, bin_216_contig8_97409_98389_-, bin_216_contig4_100074_100691_+, bin_216_contig4_99400_99930_+, bin_216_contig3_33426_34091_+